# De Novo Triacylglycerol Biosynthesis TG(14:1(9Z)/16:0/16:0) (SMP0073142, PW074158)

Organism: Bos taurus
Category: Metabolite Pathway / Metabolic

## Summary
A triglyceride (TG, triacylglycerol, TAG, or triacylglyceride) is an ester derived from glycerol and three fatty acids. Triglycerides are the main constituents of body fat in humans and other animals, as well as vegetable fat. They are also present in the blood to enable the bidirectional transference of adipose fat and blood glucose from the liver, and are a major component of human skin oils (Wikipedia). De novo biosynthesis of triglycerides is also known as the phosphatidic acid pathway, and it is mainly associated with the liver and adipose tissue. All membrane-localized enzymes are coloured dark green in the image. First, dihydroxyacetone phosphate (or glycerone phosphate) from glycolysis is used by the cytosolic enzyme glycerol-3-phosphate dehydrogenase [NAD(+)] to synthesize sn-glycerol 3-phosphate. Second, the mitochondrial outer membrane enzyme glycerol-3-phosphate acyltransferase esterifies an acyl-group to the sn-1 position of sn-glycerol 3-phosphate to form 1-acyl-sn-glycerol 3-phosphate (lysophosphatidic acid or LPA). The next three steps are localized to the endoplasmic reticulum membrane. The enzyme 1-acyl-sn-glycerol-3-phosphate acyltransferase converts LPA into phosphatidic acid (1,2-diacyl-sn-glycerol 3-phosphate) by esterifying an acyl-group to the sn-2 position of the glycerol backbone. Next, magnesium-dependent phosphatidate phosphatase catalyzes the conversion of phosphatidic acid into diacylglycerol. Last, the enzyme diacylglycerol O-acyltransferase synthesizes triacylglycerol from diacylglycerol and a fatty acyl-CoA.

## Reactions and transport
1. NADH + Dihydroxyacetone phosphate + Hydrogen Ion => NAD + Glycerol 3-phosphate; catalysed by Glycerol-3-phosphate dehydrogenase [NAD(+)], cytoplasmic (GPD1)
2. Myristoleoyl-CoA + Glycerol 3-phosphate => Coenzyme A + LPA(14:1(9Z)/0:0); catalysed by Dihydroxyacetone phosphate acyltransferase (GNPAT)
3. Transport: LPA(14:1(9Z)/0:0) [Mitochondrial Outer Membrane] => LPA(14:1(9Z)/0:0) [Endoplasmic Reticulum Membrane]
4. Palmityl-CoA + LPA(14:1(9Z)/0:0) => Coenzyme A + PA(14:1(9Z)/16:0); catalysed by 1-acyl-sn-glycerol-3-phosphate acyltransferase alpha (AGPAT1)
5. Water + PA(14:1(9Z)/16:0) => Phosphate + DG(14:1(9Z)/16:0/0:0); catalysed by Lipin 1 (LPIN1)
6. Palmityl-CoA + DG(14:1(9Z)/16:0/0:0) => Coenzyme A + TG(14:1(9Z)/16:0/16:0); catalysed by Diacylglycerol O-acyltransferase 1 (DGAT1)

## Linked pathways
Glycolysis via Dihydroxyacetone phosphate

## Proteins
Glycerol-3-phosphate dehydrogenase [NAD(+)], cytoplasmic (GPD1, Q5EA88); Dihydroxyacetone phosphate acyltransferase (GNPAT, A4IF87); Lipin 1 (LPIN1, E1BPE8); Diacylglycerol O-acyltransferase 1 (DGAT1, Q8MK44); 1-acyl-sn-glycerol-3-phosphate acyltransferase alpha (AGPAT1, Q95JH2)

## Metabolites
Coenzyme A; DG(14:1(9Z)/16:0/0:0); Dihydroxyacetone phosphate; Glycerol 3-phosphate; Hydrogen Ion; LPA(14:1(9Z)/0:0); Myristoleoyl-CoA; NAD; NADH; PA(14:1(9Z)/16:0); Palmityl-CoA; Phosphate; TG(14:1(9Z)/16:0/16:0); Water

## References
PMID 8944226, PMID 16305752, PMID 11860120, PMID 19393038, PMID 11827942, PMID 12077321